A KEGG organism pathway
Organism: Corynebacterium diphtheriae C7 (beta) (Prokaryotes > Bacteria > Actinomycetota > Corynebacterium)
The steps and any description are KEGG's general ones. This genome's genes are matched to them by orthology.

## Reaction sequence 1 (genes listed for only part of it)
Step 1: GTP => Formamidopyrimidine nucleoside triphosphate. GTP + H2O <=> Formamidopyrimidine nucleoside triphosphate (R00428, EC 3.5.4.16). Catalysed by GTP cyclohydrolase IA: folE (CDC7B_1963).
Step 2: Formamidopyrimidine nucleoside triphosphate => 2,5-Diaminopyrimidine nucleoside triphosphate. Formamidopyrimidine nucleoside triphosphate + H2O <=> 2,5-Diaminopyrimidine nucleoside triphosphate + Formate (R05046, EC 3.5.4.16). Catalysed by GTP cyclohydrolase IA: folE.
Step 3: 2,5-Diaminopyrimidine nucleoside triphosphate <=> 2,5-Diamino-6-(5'-triphosphoryl-3',4'-trihydroxy-2'-oxopentyl)-amino-4-oxopyrimidine (R05048, EC 3.5.4.16). Catalysed by GTP cyclohydrolase IA: folE.
Step 4: 2,5-Diamino-6-(5'-triphosphoryl-3',4'-trihydroxy-2'-oxopentyl)-amino-4-oxopyrimidine => 7,8-Dihydroneopterin 3'-triphosphate. 7,8-Dihydroneopterin 3'-triphosphate + H2O <=> 2,5-Diamino-6-(5'-triphosphoryl-3',4'-trihydroxy-2'-oxopentyl)-amino-4-oxopyrimidine (R04639, EC 3.5.4.16). Catalysed by GTP cyclohydrolase IA: folE.
Step 5: 7,8-Dihydroneopterin 3'-triphosphate => Dihydroneopterin phosphate. Reaction R04638. No gene is listed for this step.
Step 6: Dihydroneopterin phosphate => 7,8-Dihydroneopterin. Reaction R04621. No gene is listed for this step.
Step 7: 7,8-Dihydroneopterin => 6-(Hydroxymethyl)-7,8-dihydropterin. 7,8-Dihydroneopterin <=> Glycolaldehyde + 6-(Hydroxymethyl)-7,8-dihydropterin (R03504, EC 4.1.2.25). Catalysed by 7,8-dihydroneopterin aldolase/epimerase/oxygenase: folX (CDC7B_1960).
Step 8: 6-(Hydroxymethyl)-7,8-dihydropterin => 6-Hydroxymethyl-7,8-dihydropterin diphosphate. ATP + 6-(Hydroxymethyl)-7,8-dihydropterin <=> AMP + 6-Hydroxymethyl-7,8-dihydropterin diphosphate (R03503, EC 2.7.6.3). Catalysed by 2-amino-4-hydroxy-6-hydroxymethyldihydropteridine diphosphokinase: folK (CDC7B_1959).
Step 9: From the product of step 7: 6-(Hydroxymethyl)-7,8-dihydropterin => Dihydropteroate. 6-(Hydroxymethyl)-7,8-dihydropterin + 4-Aminobenzoate <=> Dihydropteroate + H2O (R03066, EC 2.5.1.15). Catalysed by dihydropteroate synthase: CDC7B_1961.
Step 10: From the product of step 8: 6-Hydroxymethyl-7,8-dihydropterin diphosphate => Dihydropteroate. 6-Hydroxymethyl-7,8-dihydropterin diphosphate + 4-Aminobenzoate <=> Diphosphate + Dihydropteroate (R03067, EC 2.5.1.15). Catalysed by dihydropteroate synthase: CDC7B_1961.
Step 11: Dihydropteroate => Dihydrofolate. ATP + Dihydropteroate + L-Glutamate <=> ADP + Orthophosphate + Dihydrofolate (R02237, EC 6.3.2.12, 6.3.2.17). Catalysed by dihydrofolate synthase / folylpolyglutamate synthase: folC (CDC7B_1767).
Step 12: Dihydrofolate <=> Tetrahydrofolate. Tetrahydrofolate + NAD+ <=> Dihydrofolate + NADH + H+ (R00936, EC 1.5.1.3). Catalysed by dihydrofolate reductase: CDC7B_0745. Alternatively: Tetrahydrofolate + NADP+ <=> Dihydrofolate + NADPH + H+ (R00939, EC 1.5.1.3). Catalysed by dihydrofolate reductase: CDC7B_0745.

## Further reactions
  GTP => 2,5-Diamino-6-(5-phospho-D-ribosylamino)pyrimidin-4(3H)-one. GTP + 4 H2O <=> Formate + 2,5-Diamino-6-(5-phospho-D-ribosylamino)pyrimidin-4(3H)-one + 2 Orthophosphate (R00425, EC 3.5.4.25). Catalysed by 3,4-dihydroxy 2-butanone 4-phosphate synthase / GTP cyclohydrolase II: ribA (CDC7B_1311).
  GTP => (8S)-3',8-Cyclo-7,8-dihydroguanosine 5'-triphosphate. GTP + S-Adenosyl-L-methionine + Reduced acceptor <=> (8S)-3',8-Cyclo-7,8-dihydroguanosine 5'-triphosphate + 5'-Deoxyadenosine + L-Methionine + Acceptor (R09394, EC 4.1.99.22). Catalysed by GTP 3',8-cyclase: moaA (CDC7B_0450).
  (8S)-3',8-Cyclo-7,8-dihydroguanosine 5'-triphosphate => Precursor Z. (8S)-3',8-Cyclo-7,8-dihydroguanosine 5'-triphosphate + H2O <=> Precursor Z + Diphosphate (R11372, EC 4.6.1.17). Catalysed by cyclic pyranopterin monophosphate synthase: moaC (CDC7B_0448).
  7,8-Dihydroneopterin => 7,8-Dihydroxanthopterin. 7,8-Dihydroneopterin + Oxygen <=> 7,8-Dihydroxanthopterin + Formate + Glycolaldehyde (R11037, EC 1.13.11.81). Catalysed by 7,8-dihydroneopterin aldolase/epimerase/oxygenase: folX.
  7,8-Dihydroneopterin <=> 7,8-Dihydromonapterin (R11073, EC 5.1.99.8). Catalysed by 7,8-dihydroneopterin aldolase/epimerase/oxygenase: folX.
  Dihydrofolate <=> Folate. Dihydrofolate + NAD+ <=> Folate + NADH + H+ (R02235, EC 1.5.1.3). Catalysed by dihydrofolate reductase: CDC7B_0745.
  Folate => Tetrahydrofolate. Tetrahydrofolate + 2 NAD+ <=> Folate + 2 NADH + 2 H+ (R00937, EC 1.5.1.3). Catalysed by dihydrofolate reductase: CDC7B_0745.
  Tetrahydrofolate <=> THF-L-glutamate. ATP + Tetrahydrofolate + L-Glutamate <=> ADP + Orthophosphate + THF-L-glutamate (R00942, EC 6.3.2.17). Catalysed by dihydrofolate synthase / folylpolyglutamate synthase: folC.
  Folate => Tetrahydrofolate. Tetrahydrofolate + 2 NADP+ <=> Folate + 2 NADPH + 2 H+ (R00940, EC 1.5.1.3). Catalysed by dihydrofolate reductase: CDC7B_0745.
  Dihydrofolate <=> Folate. Dihydrofolate + NADP+ <=> Folate + NADPH + H+ (R02236, EC 1.5.1.3). Catalysed by dihydrofolate reductase: CDC7B_0745.
  7,8-Dihydrobiopterin => Tetrahydrobiopterin. Tetrahydrobiopterin + NADP+ <=> 7,8-Dihydrobiopterin + NADPH + H+ (R11765, EC 1.5.1.3). Catalysed by dihydrofolate reductase: CDC7B_0745.
  Chorismate => 4-Amino-4-deoxychorismate. Chorismate + L-Glutamine <=> 4-Amino-4-deoxychorismate + L-Glutamate (R01716, EC 2.6.1.85). Catalysed by para-aminobenzoate synthetase: pabB (CDC7B_1772).
  4-Amino-4-deoxychorismate => 4-Aminobenzoate. 4-Amino-4-deoxychorismate <=> 4-Aminobenzoate + Pyruvate (R05553, EC 4.1.3.38). Catalysed by 4-amino-4-deoxychorismate lyase: CDC7B_1885.
  THF-polyglutamate <=> THF-polyglutamate. ATP + THF-polyglutamate(n) + L-Glutamate <=> ADP + Orthophosphate + THF-polyglutamate(n+1) (R04241, EC 6.3.2.17). Catalysed by dihydrofolate synthase / folylpolyglutamate synthase: folC.

The pathway described above: Folate biosynthesis - Corynebacterium diphtheriae C7 (beta)
KEGG pathway cds00790
Class: Metabolism > Metabolism of cofactors and vitamins
